AGORA2 Helicobacter pylori Hp H 24b: Valine, leucine, and isoleucine metabolism
Organism: Helicobacter pylori Hp H 24b
15 reactions and 8 genes.
Reactions are grouped by the subsystem they have in other AGORA2 strains.

1. (S)-2-Aceto-2-hydroxybutanoate isomerase (2AHBUTI), EC 1.1.1.86, 5.4.99.3
   (S)-2-Aceto-2-hydroxybutanoate ⇌ (R)-3-Hydroxy-3-methyl-2-oxopentanoate  (cytoplasm)
   Genes: WP_001207552.1 or AYS76_RS02010 or AYS76_RS02010 or WP_001207552.1

2. (R)-2,3-Dihydroxy-3-methylpentanoate:NADP+ oxidoreductase (23DHMPO), EC 1.1.1.86
   (R)-2,3-Dihydroxy-3-methylpentanoate + Nicotinamide adenine dinucleotide phosphate ⇌ (R)-3-Hydroxy-3-methyl-2-oxopentanoate + proton + Nicotinamide adenine dinucleotide phosphate - reduced  (cytoplasm)
   Genes: AYS76_RS02010 or WP_001207552.1 or AYS76_RS02010 or WP_001207552.1

3. acetolactate synthase (ACLS), EC 2.2.1.6
   proton + 2 Pyruvate → (S)-2-Acetolactate + Carbon dioxide  (cytoplasm)
   Genes: WP_001232637.1

4. (S)-2-Acetolactate isomerase (ALACI), EC 5.4.99.3, 1.1.1.86
   (S)-2-Acetolactate ⇌ 2-Oxo-3-hydroxyisovalerate  (cytoplasm)
   Genes: 992094.3.419.peg

5. ketol-acid reductoisomerase (2,3-dihydroxy-3-methylbutanoate) (KARA3), EC 1.1.1.86
   (R)-2,3-Dihydroxy-3-methylbutanoate + Nicotinamide adenine dinucleotide phosphate ⇌ 2-Oxo-3-hydroxyisovalerate + proton + Nicotinamide adenine dinucleotide phosphate - reduced  (cytoplasm)
   Genes: 992094.3.419.peg

6. ketol-acid reductoisomerase (2,3-dihydroxy-3-methylbutanoate) (KARA1), EC 1.1.1.86
   (R)-2,3-Dihydroxy-3-methylbutanoate + Nicotinamide adenine dinucleotide phosphate ⇌ (S)-2-Acetolactate + proton + Nicotinamide adenine dinucleotide phosphate - reduced  (cytoplasm)
   Genes: 992094.3.419.peg

7. pyruvatethiamin diphosphate acetaldehydetransferase (ACLS_a), EC 2.2.1.6
   proton + Pyruvate + Thiamine diphosphate → Carbon dioxide + Hydroxy ethyl Thiamin diphosphate  (cytoplasm)
   Genes: WP_001232637.1

8. Isoleucine Transaminase (ILETA), EC 2.6.1.42
   2-Oxoglutarate + L-isoleucine ⇌ 3-methyl-2-oxopentanoate + L-glutamate  (cytoplasm)
   Genes: 992094.3.1607_18.peg

9. 2-oxoisovalerate dehydrogenase (acylating; 3-methyl-2-oxopentanoate) (OIVD3), EC 1.2.1.25
   3-methyl-2-oxopentanoate + Coenzyme A + Nicotinamide adenine dinucleotide → 2-methylbutanoyl-CoA(4-) + Carbon dioxide + Nicotinamide adenine dinucleotide - reduced  (cytoplasm)

10. Leucine Transaminase (LEUTA), EC 2.6.1.42, 2.6.1.6, 2.6.1.67
   2-Oxoglutarate + L-leucine ⇌ 4-methyl-2-oxopentanoate + L-glutamate  (cytoplasm)
   Genes: 992094.3.1607_18.peg

11. 2-oxoisovalerate dehydrogenase (acylating; 4-methyl-2-oxopentaoate) (OIVD1r), EC 1.2.1.25
   4-methyl-2-oxopentanoate + Coenzyme A + Nicotinamide adenine dinucleotide ⇌ Carbon dioxide + Isovaleryl-CoA + Nicotinamide adenine dinucleotide - reduced  (cytoplasm)

12. Valine Transaminase (VALTA), EC 2.6.1.42, 2.6.1.6
   2-Oxoglutarate + L-valine ⇌ 3-methyl-2-oxobutanoate + L-glutamate  (cytoplasm)
   Genes: 992094.3.1607_18.peg

13. ketol-acid reductoisomerase (2-Acetolactate) (KARA2), EC 1.1.1.86
   (S)-2-Aceto-2-hydroxybutanoate + proton + Nicotinamide adenine dinucleotide phosphate - reduced ⇌ (R)-2,3-Dihydroxy-3-methylpentanoate + Nicotinamide adenine dinucleotide phosphate  (cytoplasm)
   Genes: 992094.3.419.peg

14. 2-Methylacetyl-CoA thiolase (MACCOAT), EC 2.3.1.16
   2-methylacetoacetyl-CoA(4-) + Coenzyme A → Acetyl-CoA + Propanoyl-CoA  (cytoplasm)
   Genes: AYS76_RS04225

15. 3-oxoacid CoA-transferase (Succinyl-CoA: acetoacetate) (OCOAT1r), EC 2.8.3.5
   Acetoacetate + Succinyl-CoA ⇌ Acetoacetyl-CoA + Succinate  (cytoplasm)
   Genes: AYS76_RS04215 or AYS76_RS04220